Cysteine metabolism in Saccharomyces cerevisiae
Subsystem of Lahtvee2016 - Automatically generated model for S. cerevisiae - temp36_3 (BioModels MODEL1511100027), a genome-scale metabolic model of Saccharomyces cerevisiae. It holds 9 reactions.

1. ADP-sulfurylase (APA1_3_OLD), EC 2.7.7.5
   ADP + sulfate => 5'-adenylyl sulfate + phosphate  (cytosol)

2. Adenylyl-sulfate kinase (r1147), EC 2.7.1.25
   5'-adenylyl sulfate + ATP => ADP + 3'-phospho-5'-adenylyl sulfate  (cytosol)

3. Phosphoadenosine phosphosulfate reductase (MET16_OLD), EC 1.8.4.8
   3'-phospho-5'-adenylyl sulfate + reduced thioredoxin => adenosine 3',5'-bisphosphate + sulfite + oxidized thioredoxin  (cytosol)

4. 3'(2'),5'-bisphosphate nucleotidase (r1150), EC 3.1.3.7
   adenosine 3',5'-bisphosphate + H2O => AMP + phosphate  (cytosol)

5. Sulfite reductase [NADPH] subunit beta (ECM17_OLD), EC 1.8.1.2
   3 NADPH + sulfite <=> 3 NADP(+) + H2S + 3 H2O  (cytosol)

6. Putative cysteine synthase (r0595), EC 2.5.1.47
   O-acetyl-L-serine + H2S => acetate + L-cysteine  (cytosol)

7. Homoserine O-acetyltransferase (r0600), EC 2.3.1.31
   acetyl-CoA + L-homoserine <=> CoA + O-acetyl-L-homoserine  (cytosol)

8. Sulfate adenylyltransferase (r1151), EC 2.7.7.4
   ATP + sulfate => 5'-adenylyl sulfate + diphosphate  (cytosol)

9. Serine transacetylase (r0593), EC 2.3.1.30
   acetyl-CoA + L-serine => CoA + O-acetyl-L-serine  (cytosol)